One subsystem of allOutput (diCenzo-GC/S_meliloti_pSymA_swapping), a genome-scale metabolic model of an organism or community that the file does not name: 6 reactions and 10 genes.
The model file names no subsystems; reactions are grouped by the subsystem or pathway that their identifiers have in BiGG, VMH, KEGG or MetaCyc, so a group may be only a fragment of its pathway.

1. L-Phenylalanine:2-oxoglutarate aminotransferase, EC 2.6.1.1, 2.6.1.5, 2.6.1.57
   2-Oxoglutarate + L-Phenylalanine <=> L-Glutamate + Phenylpyruvate  (cytosol)
   Genes: (smc03885 and (smc02393 or smc00710)) or ((smc03885 and (smc02393 or smc00710)))

2. Phenylpyruvate:oxygen oxidoreductase (hydroxylating,decarboxylating), EC 1.13.11.27
   O2 + Phenylpyruvate => CO2 + 2-Hydroxyphenylacetate  (cytosol)
   Genes: (smc03211 or Annotation_Ak83.CDS.9727) or ((smc03211))

3. L-Phenylalanine carboxy-lyase, EC 4.1.1.28, 4.1.1.53
   H+ + L-Phenylalanine => CO2 + Phenethylamine  (cytosol)
   Genes: Annotation_Ak83.CDS.9964

4. Succinyl-CoA:acetyl-CoA C-acyltransferase, EC 2.3.1.-, 2.3.1.16, 2.3.1.174
   Acetyl-CoA + Succinyl-CoA <=> CoA + 3-Oxoadipyl-CoA  (cytosol)
   Genes: Annotation_Ak83.CDS.9719

5. (S)-3-hydroxyacyl-CoA:NAD+ oxidoreductase, EC 1.1.1.157, 1.1.1.35
   NAD + (3S)-3-Hydroxyadipyl-CoA <=> NADH + H+ + 3-Oxoadipyl-CoA  (cytosol)
   Genes: ((smc01638 or smc02227) and smc02227) or (((smc01638 or smc02227) and smc02227))

6. Phenylacetaldehyde:NAD+ oxidoreductase, EC 1.2.1.39, 1.2.1.5
   NAD + H2O + alpha-Tolualdehyde <=> NADH + H+ + PACT  (cytosol)
   Genes: Annotation_Ak83.CDS.8544

Genes: smc03885, smc02393, smc00710, Annotation_Ak83.CDS.9964, Annotation_Ak83.CDS.9719, smc03211, Annotation_Ak83.CDS.9727, Annotation_Ak83.CDS.8544, smc01638, smc02227

Subsystem: Phenylalanine metabolism